One subsystem of Aedes_orthofinder_Recon3D (natJimenez/eukaryo_methods), a genome-scale metabolic model of Homo sapiens: 3 reactions and 2 genes.
The model file names no subsystems; reactions are grouped by the subsystem or pathway that their identifiers have in BiGG, VMH, KEGG or MetaCyc, so a group may be only a fragment of its pathway.

1. Heme oxygenase 1, EC 1.14.99.3
   5 H+ + 3 NADPH + 3 O2 + Protoheme → Biliverdin cytosol + Carbon monoxide + Fe2+ + 3 H2O + 3 NADP+  (cytosol)
   Genes: (5570153) or (5570153)
   MetaNetX MNXR100681

2. Nad(p)h biliverdin reductase, EC 1.3.1.24
   Biliverdin cytosol + H+ + NADPH → Bilirubin cytosol + NADP+  (cytosol)
   Genes: 5565330
   Rhea 15794, 15795; KEGG R02393; MetaNetX MNXR96259

3. Nadh biliverdin reductase, EC 1.3.1.24
   Biliverdin cytosol + H+ + NADH → Bilirubin cytosol + NAD+  (cytosol)
   Genes: 5565330
   Rhea 15797, 15799; KEGG R02391; MetaNetX MNXR96260

Subsystem: Heme Degradation